ecoli (jotech/gapseq): nonaprenyl diphosphate biosynthesis I
Organism: an organism or community that the file does not name
3 reactions and 1 gene.

1. rxn03890, EC 2.5.1.84
   Isopentenyldiphosphate + Farnesylfarnesylgeraniol => PPi + H+ + all-trans-Heptaprenyl diphosphate + (-)-beta-Phellandrene  (cytosol)
   Genes: NP_417654.1

2. (E)-octaprenyl-diphosphate:isopentenyl-diphosphate octaprenyltranstransferase, EC 2.5.1.84
   Isopentenyldiphosphate + Farnesylfarnesylgeraniol => PPi + H+ + Solanesyl diphosphate  (cytosol)
   Genes: NP_417654.1
   KEGG R07267; MetaNetX MNXR110950

3. geranyl-diphosphate:isopentenyl-diphosphate transtransferase (adding 7 isopentenyl units), EC 2.5.1.84
   7 Isopentenyldiphosphate + Geranyldiphosphate => 7 PPi + 7 H+ + Solanesyl diphosphate  (cytosol)
   Genes: NP_417654.1